Cardiolipin Biosynthesis CL(i-14:0/i-17:0/i-18:0/i-21:0) (SMP0458870, PW477448)

Organism: Homo sapiens
Category: Metabolite Pathway / Metabolic

Description
Cardiolipin (CL) is an important component of the inner mitochondrial membrane where it constitutes about 20% of the total lipid composition. It is essential for the optimal function of numerous enzymes that are involved in mitochondrial energy metabolism (Wikipedia). Cardiolipin biosynthesis occurs mainly in the mitochondria, but there also exists an alternative synthesis route for CDP-diacylglycerol that takes place in the endoplasmic reticulum. This second route may supplement this pathway. All membrane-localized enzymes are coloured dark green in the image. First, dihydroxyacetone phosphate (or glycerone phosphate) from glycolysis is used by the cytosolic enzyme glycerol-3-phosphate dehydrogenase [NAD(+)] to synthesize sn-glycerol 3-phosphate. Second, the mitochondrial outer membrane enzyme glycerol-3-phosphate acyltransferase esterifies an acyl-group to the sn-1 position of sn-glycerol 3-phosphate to form 1-acyl-sn-glycerol 3-phosphate (lysophosphatidic acid or LPA). Third, the enzyme 1-acyl-sn-glycerol-3-phosphate acyltransferase converts LPA into phosphatidic acid (PA or 1,2-diacyl-sn-glycerol 3-phosphate) by esterifying an acyl-group to the sn-2 position of the glycerol backbone. PA is then transferred to the inner mitochondrial membrane to continue cardiolipin synthesis. Fourth, magnesium-dependent phosphatidate cytidylyltransferase catalyzes the conversion of PA into CDP-diacylglycerol. Fifth, CDP-diacylglycerol--glycerol-3-phosphate 3-phosphatidyltransferase synthesizes phosphatidylglycerophosphate (PGP). Sixth, phosphatidylglycerophosphatase and protein-tyrosine phosphatase dephosphorylates PGP to form phosphatidylglycerol (PG). Last, cardiolipin synthase catalyzes the synthesis of cardiolipin by transferring a phosphatidyl group from a second CDP-diacylglycerol to PG. It requires a divalent metal cation cofactor.

Reactions among these elements
1. Dihydroxyacetone phosphate + NADH => Glycerol 3-phosphate + NAD; enzyme: Glycerol-3-phosphate dehydrogenase [NAD(+)], cytoplasmic (GPD1)
2. Isotetradecanoyl-CoA + Glycerol 3-phosphate => Coenzyme A + LysoPA(i-14:0/0:0); enzyme: Glycerol-3-phosphate acyltransferase (GPAM)
3. LysoPA(i-14:0/0:0) + Isoheptadecanoyl-CoA => PA(i-14:0/i-17:0) + Coenzyme A; enzyme: 1-Acyl-sn-glycerol-3-phosphate acyltransferase epsilon (AGPAT5)
4. Cytidine triphosphate + PA(i-14:0/i-17:0) => Pyrophosphate + CDP-DG(i-14:0/i-17:0); enzyme: Phosphatidate cytidylyltransferase 2 (CDS2)
5. CDP-DG(i-14:0/i-17:0) + Glycerol 3-phosphate => PGP(i-14:0/i-17:0) + Cytidine monophosphate; enzyme: CDP-diacylglycerol--glycerol-3-phosphate 3-phosphatidyltransferase, mitochondrial (PGS1)

Proteins
Glycerol-3-phosphate dehydrogenase [NAD(+)], cytoplasmic (GPD1, P21695); 1-Acyl-sn-glycerol-3-phosphate acyltransferase epsilon (AGPAT5, Q9NUQ2); Phosphatidate cytidylyltransferase 2 (CDS2, O95674); CDP-diacylglycerol--glycerol-3-phosphate 3-phosphatidyltransferase, mitochondrial (PGS1, Q32NB8); Phosphatidylglycerophosphatase and protein-tyrosine phosphatase 1 (PTPMT1, Q8WUK0); Cardiolipin synthase (CRLS1, Q9UJA2); Glycerol-3-phosphate acyltransferase

Genes in the diagram
GPAM

Metabolites
CDP-DG(i-14:0/i-17:0); CDP-DG(i-18:0/i-21:0); Coenzyme A; Cytidine monophosphate; Cytidine triphosphate; Dihydroxyacetone phosphate; Glycerol 3-phosphate; Hydrogen Ion; Isoheptadecanoyl-CoA; Isotetradecanoyl-CoA; LysoPA(i-14:0/0:0); NAD; NADH; PA(i-14:0/i-17:0); PG(16:0/16:0); PGP(i-14:0/i-17:0); Phosphate; Pyrophosphate; Water

References
PMID 16678169, PMID 21173190, PMID 22409430, PMID 16460752, PMID 24549054, PMID 7772607, PMID 14702039, PMID 17974005